One subsystem of 2025-01-08_Scott_draft-model-from-KBase_PHB_Michelle (C-CoMP-STC/GEM-mit1002), a genome-scale metabolic model of an organism or community that the file does not name: 61 reactions and 8 genes.
The model file names no subsystems; reactions are grouped by the subsystem or pathway that their identifiers have in BiGG, VMH, KEGG or MetaCyc, so a group may be only a fragment of its pathway.

1. Lysophospholipase L1 (2-acylglycerophosphoethanolamine, n-C16:1) (periplasm), EC 3.1.1.5
   H2O + 1-Acyl-sn-glycero-3-phosphoethanolamine hexadec-9-enoyl ⇌ H+ + Glycerophosphoethanolamine + hexadecenoate  (cytosol)
   Genes: 1262_gene or 465_gene

2. Lysophospholipase L2 (2-acylglycerophosphoethanolamine, n-C12:0), EC 3.1.1.5
   H2O + 2-Acyl-sn-glycero-3-phosphoethanolamine dodecanoyl ⇌ H+ + Glycerophosphoethanolamine + ddca  (cytosol)
   Genes: 1262_gene or 465_gene

3. Lysophospholipase L1 (2-acylglycerophosphoethanolamine, n-C18:1) (periplasm), EC 3.1.1.5
   H2O + L-2-Lysophosphatidylethanolamine ⇌ H+ + Glycerophosphoethanolamine + octadecenoate  (cytosol)
   Genes: 1262_gene or 465_gene

4. Lysophospholipase L2 (2-acylglycerophosphoethanolamine, n-C16:0), EC 3.1.1.5
   H2O + 2-Acyl-sn-glycero-3-phosphoethanolamine (n-C16:0) ⇌ H+ + Palmitate + Glycerophosphoethanolamine  (cytosol)
   Genes: 1262_gene or 465_gene

5. Lysophospholipase L1 (2-acylglycerophosphotidate, n-C16:0) (periplasm), EC 3.1.1.5
   H2O + 1-hexadecanoyl-sn-glycerol 3-phosphate ⇌ 2 H+ + Glycerol-3-phosphate + Palmitate  (cytosol)
   Genes: 1262_gene or 465_gene

6. Lysophospholipase L2 (2-acylglycerophosphotidate, n-C12:0), EC 3.1.1.5
   H2O + 2-dodecanoyl-sn-glycerol 3-phosphate ⇌ 2 H+ + Glycerol-3-phosphate + ddca  (cytosol)
   Genes: 1262_gene or 465_gene

7. Lysophospholipase L1 (2-acylglycerophosphotidate, n-C12:0) (periplasm), EC 3.1.1.5
   H2O + 1-dodecanoyl-sn-glycerol 3-phosphate ⇌ H+ + Glycerol-3-phosphate + ddca  (cytosol)
   Genes: 1262_gene or 465_gene

8. Lysophospholipase L2 (2-acylglycerophosphotidate, n-C18:1), EC 3.1.1.5
   H2O + 2-octadec-11-enoyl-sn-glycerol 3-phosphate ⇌ 2 H+ + Glycerol-3-phosphate + octadecenoate  (cytosol)
   Genes: 1262_gene or 465_gene

9. Lysophospholipase L1 (2-acylglycerophosphotidate, n-C18:1) (periplasm), EC 3.1.1.5
   H2O + 1-octadec-11-enoyl-sn-glycerol 3-phosphate ⇌ 2 H+ + Glycerol-3-phosphate + octadecenoate  (cytosol)
   Genes: 1262_gene or 465_gene

10. glycerol-3-phosphate acyltransferase (C18:0), EC 2.3.1.15
   H+ + Glycerol-3-phosphate + Octadecanoyl-ACP → ACP + 1-octadecanoyl-sn-glycerol 3-phosphate  (cytosol)
   Genes: 3918_gene

11. Lysophospholipase L1 (2-acylglycerophosphotidate, n-C18:0) (periplasm), EC 3.1.1.5
   H2O + 1-octadecanoyl-sn-glycerol 3-phosphate ⇌ H+ + Glycerol-3-phosphate + ocdca  (cytosol)
   Genes: 1262_gene or 465_gene

12. Lysophospholipase L2 (2-acylglycerophosphotidate, n-C18:0), EC 3.1.1.5
   H2O + 2-octadecanoyl-sn-glycerol 3-phosphate ⇌ 2 H+ + Glycerol-3-phosphate + ocdca  (cytosol)
   Genes: 1262_gene or 465_gene

13. Lysophospholipase L2 (2-acylglycerophosphotidate, n-C16:1), EC 3.1.1.5
   H2O + 2-hexadec-9-enoyl-sn-glycerol 3-phosphate ⇌ 2 H+ + Glycerol-3-phosphate + hexadecenoate  (cytosol)
   Genes: 1262_gene or 465_gene

14. glycerol-3-phosphate acyltransferase (C12:0), EC 2.3.1.15
   Glycerol-3-phosphate + Dodecanoyl-ACP → ACP + 1-dodecanoyl-sn-glycerol 3-phosphate  (cytosol)
   Genes: 1665_gene and 3918_gene

15. Lysophospholipase L2 (2-acylglycerophosphotidate, n-C16:0), EC 3.1.1.5
   H2O + 2-hexadecanoyl-sn-glycerol 3-phosphate ⇌ 2 H+ + Glycerol-3-phosphate + Palmitate  (cytosol)
   Genes: 1262_gene or 465_gene

16. glycerol-3-phosphate acyltransferase (C14:0), EC 2.3.1.15
   Glycerol-3-phosphate + Myristoyl-ACP → ACP + 1-tetradecanoyl-sn-glycerol 3-phosphate  (cytosol)
   Genes: 3918_gene

17. 1-tetradecanoyl-sn-glycerol 3-phosphate O-acyltransferase (n-C14:0), EC 2.3.1.51
   H+ + Myristoyl-ACP + 1-tetradecanoyl-sn-glycerol 3-phosphate → ACP + 1,2-ditetradecanoyl-sn-glycerol 3-phosphate  (cytosol)
   Genes: 3084_gene

18. CDP-diacylglycerol synthetase (n-C14:0), EC 2.7.7.41
   CTP + 1,2-ditetradecanoyl-sn-glycerol 3-phosphate → PPi + H+ + CDP-1,2-ditetradecanoylglycerol  (cytosol)
   Genes: 983_gene

19. Lysophospholipase L1 (2-acylglycerophosphotidate, n-C14:0) (periplasm), EC 3.1.1.5
   H2O + 1-tetradecanoyl-sn-glycerol 3-phosphate ⇌ H+ + Glycerol-3-phosphate + Myristic acid  (cytosol)
   Genes: 1262_gene or 465_gene

20. sn-Glycerol-3-phosphate:(acceptor) 2-oxidoreductase, EC 1.1.5.3, 1.1.99.5
   FAD + H+ + Glycerol-3-phosphate ⇌ Glycerone-phosphate + FADH2  (cytosol)
   Genes: 193_gene

21. glycerol-3-phosphate acyltransferase (C18:1), EC 2.3.1.15
   2 H+ + Glycerol-3-phosphate + Octadecenoyl-ACP → ACP + 1-octadec-11-enoyl-sn-glycerol 3-phosphate  (cytosol)
   Genes: 3918_gene

22. 1-octadec-7-enoyl-sn-glycerol 3-phosphate O-acyltransferase (n-C18:1), EC 2.3.1.51
   H+ + Octadecenoyl-ACP + 1-octadec-11-enoyl-sn-glycerol 3-phosphate → ACP + 1,2-dioctadec-11-enoyl-sn-glycerol 3-phosphate  (cytosol)
   Genes: 3084_gene

23. CDP-diacylglycerol synthetase (n-C18:1), EC 2.7.7.41
   CTP + 1,2-dioctadec-11-enoyl-sn-glycerol 3-phosphate → PPi + H+ + CDP-1,2-dioctadec-11-enoylglycerol  (cytosol)
   Genes: 983_gene

24. Lysophospholipase L2 (2-acylglycerophosphotidate, n-C14:0), EC 3.1.1.5
   H2O + 2-tetradecanoyl-sn-glycerol 3-phosphate ⇌ 2 H+ + Glycerol-3-phosphate + Myristic acid  (cytosol)
   Genes: 1262_gene or 465_gene

25. glycerol-3-phosphate acyltransferase (C14:1), EC 2.3.1.15
   2 H+ + Glycerol-3-phosphate + Tetradecenoyl-ACP → ACP + 1-tetradec-7-enoyl-sn-glycerol 3-phosphate  (cytosol)
   Genes: 3918_gene or 1665_gene

26. Lysophospholipase L1 (2-acylglycerophosphotidate, n-C14:1) (periplasm), EC 3.1.1.5
   H2O + 1-tetradec-7-enoyl-sn-glycerol 3-phosphate → 2 H+ + Glycerol-3-phosphate + tetradecenoate  (cytosol)
   Genes: 1262_gene or 465_gene

27. glycerol-3-phosphate acyltransferase (C16:1), EC 2.3.1.15
   2 H+ + Glycerol-3-phosphate + Hexadecenoyl-ACP → ACP + 1-hexadec-9-enoyl-sn-glycerol 3-phosphate  (cytosol)
   Genes: 3918_gene

28. Lysophospholipase L1 (2-acylglycerophosphotidate, n-C16:1) (periplasm), EC 3.1.1.5
   H2O + 1-hexadec-9-enoyl-sn-glycerol 3-phosphate ⇌ 2 H+ + Glycerol-3-phosphate + hexadecenoate  (cytosol)
   Genes: 1262_gene or 465_gene

29. glycerol-3-phosphate acyltransferase (C16:0), EC 2.3.1.15
   2 H+ + Glycerol-3-phosphate + Palmitoyl-ACP → ACP + 1-hexadecanoyl-sn-glycerol 3-phosphate  (cytosol)
   Genes: 3918_gene or 1665_gene

30. Lysophospholipase L1 (2-acylglycerophosphoglycerol, n-C16:1) (periplasm), EC 3.1.1.5
   H2O + 1-Acyl-sn-glycero-3-phosphoglycerol hexadec-9-enoyl ⇌ H+ + Glycerophosphoglycerol + hexadecenoate  (cytosol)
   Genes: 1262_gene or 465_gene

31. Lysophospholipase L2 (2-acylglycerophosphoglycerol, n-C12:0), EC 3.1.1.5
   H2O + 2-Acyl-sn-glycero-3-phosphoglycerol dodecanoyl ⇌ H+ + ddca + Glycerophosphoglycerol  (cytosol)
   Genes: 1262_gene or 465_gene

32. Lysophospholipase L1 (2-acylglycerophosphoethanolamine, n-C12:0) (periplasm), EC 3.1.1.5
   H2O + 1-Acyl-sn-glycero-3-phosphoethanolamine dodecanoyl ⇌ H+ + Glycerophosphoethanolamine + ddca  (cytosol)
   Genes: 1262_gene or 465_gene

33. Lysophospholipase L2 (2-acylglycerophosphoethanolamine, n-C18:1), EC 3.1.1.5
   H2O + 2-Acyl-sn-glycero-3-phosphoethanolamine octadec-11-enoyl ⇌ H+ + Glycerophosphoethanolamine + octadecenoate  (cytosol)
   Genes: 1262_gene or 465_gene

34. Lysophospholipase L2 (2-acylglycerophosphoethanolamine, n-C14:0), EC 3.1.1.5
   H2O + 2-Acyl-sn-glycero-3-phosphoethanolamine tetradecanoyl ⇌ H+ + Glycerophosphoethanolamine + Myristic acid  (cytosol)
   Genes: 1262_gene or 465_gene

35. Lysophospholipase L2 (2-acylglycerophosphoethanolamine, n-C18:0), EC 3.1.1.5
   H2O + 2-Acyl-sn-glycero-3-phosphoethanolamine (n-C18:0) ⇌ H+ + Glycerophosphoethanolamine + ocdca  (cytosol)
   Genes: 1262_gene or 465_gene

36. Lysophospholipase L1 (2-acylglycerophosphoethanolamine, n-C14:0) (periplasm), EC 3.1.1.5
   H2O + 1-Acyl-sn-glycero-3-phosphoethanolamine tetradecanoyl ⇌ H+ + Glycerophosphoethanolamine + Myristic acid  (cytosol)
   Genes: 1262_gene or 465_gene

37. Lysophospholipase L1 (2-acylglycerophosphoethanolamine, n-C16:0) (periplasm), EC 3.1.1.5
   H2O + 1-Acyl-sn-glycero-3-phosphoethanolamine hexadecanoyl ⇌ H+ + Palmitate + Glycerophosphoethanolamine  (cytosol)
   Genes: 1262_gene or 465_gene

38. Lysophospholipase L1 (2-acylglycerophosphoglycerol, n-C16:0) (periplasm), EC 3.1.1.5
   H2O + 1-Acyl-sn-glycero-3-phosphoglycerol hexadecanoyl ⇌ H+ + Palmitate + Glycerophosphoglycerol  (cytosol)
   Genes: 1262_gene or 465_gene

39. Lysophospholipase L2 (2-acylglycerophosphoglycerol, n-C16:0), EC 3.1.1.5
   H2O + 2-Acyl-sn-glycero-3-phosphoglycerol hexadecanoyl ⇌ H+ + Palmitate + Glycerophosphoglycerol  (cytosol)
   Genes: 1262_gene or 465_gene

40. Lysophospholipase L1 (2-acylglycerophosphoglycerol, n-C18:0) (periplasm), EC 3.1.1.5
   H2O + 1-Acyl-sn-glycero-3-phosphoglycerol octadecanoyl ⇌ H+ + ocdca + Glycerophosphoglycerol  (cytosol)
   Genes: 1262_gene or 465_gene

41. Phospholipase A1 (phosphatidate, n-C18:0) (periplasm), EC 3.1.1.32
   H2O + 1,2-dioctadecanoyl-sn-glycerol 3-phosphate ⇌ H+ + ocdca + 2-octadecanoyl-sn-glycerol 3-phosphate  (cytosol)
   Genes: 2676_gene

42. Lysophospholipase L2 (2-acylglycerophosphoglycerol, n-C18:0), EC 3.1.1.5
   H2O + 2-Acyl-sn-glycero-3-phosphoglycerol octadecanoyl ⇌ H+ + ocdca + Glycerophosphoglycerol  (cytosol)
   Genes: 1262_gene or 465_gene

43. Lysophospholipase L1 (2-acylglycerophosphoglycerol, n-C14:1) (periplasm), EC 3.1.1.5
   H2O + 1-Acyl-sn-glycero-3-phosphoglycerol tetradec-7-enoyl ⇌ H+ + Glycerophosphoglycerol + tetradecenoate  (cytosol)
   Genes: 1262_gene or 465_gene

44. Lysophospholipase L2 (2-acylglycerophosphoglycerol, n-C14:0), EC 3.1.1.5
   H2O + 2-Acyl-sn-glycero-3-phosphoglycerol tetradecanoyl ⇌ H+ + Glycerophosphoglycerol + Myristic acid  (cytosol)
   Genes: 1262_gene or 465_gene

45. Lysophospholipase L2 (2-acylglycerophosphoglycerol, n-C18:1), EC 3.1.1.5
   H2O + 2-Acyl-sn-glycero-3-phosphoglycerol octadec-11-enoyl ⇌ H+ + Glycerophosphoglycerol + octadecenoate  (cytosol)
   Genes: 1262_gene or 465_gene

46. Lysophospholipase L1 (2-acylglycerophosphoglycerol, n-C12:0) (periplasm), EC 3.1.1.5
   H2O + 1-Acyl-sn-glycero-3-phosphoglycerol dodecanoyl ⇌ H+ + ddca + Glycerophosphoglycerol  (cytosol)
   Genes: 1262_gene or 465_gene

47. Lysophospholipase L1 (2-acylglycerophosphoglycerol, n-C14:0) (periplasm), EC 3.1.1.5
   H2O + 1-Acyl-sn-glycero-3-phosphoglycerol tetradecanoyl ⇌ H+ + Glycerophosphoglycerol + Myristic acid  (cytosol)
   Genes: 1262_gene or 465_gene

48. Lysophospholipase L1 (2-acylglycerophosphoglycerol, n-C18:1) (periplasm), EC 3.1.1.5
   H2O + 1-Acyl-sn-glycero-3-phosphoglycerol octadec-11-enoyl ⇌ H+ + Glycerophosphoglycerol + octadecenoate  (cytosol)
   Genes: 1262_gene or 465_gene

49. Lysophospholipase L2 (2-acylglycerophosphoglycerol, n-C16:1), EC 3.1.1.5
   H2O + 2-Acyl-sn-glycero-3-phosphoglycerol hexadec-9-enoyl ⇌ H+ + Glycerophosphoglycerol + hexadecenoate  (cytosol)
   Genes: 1262_gene or 465_gene

50. Lysophospholipase L2 (2-acylglycerophosphoethanolamine, n-C16:1), EC 3.1.1.5
   H2O + 2-Acyl-sn-glycero-3-phosphoethanolamine hexadec-9-enoyl ⇌ H+ + Glycerophosphoethanolamine + hexadecenoate  (cytosol)
   Genes: 1262_gene or 465_gene

51. Lysophospholipase L1 (2-acylglycerophosphoethanolamine, n-C14:1) (periplasm), EC 3.1.1.5
   H2O + 1-Acyl-sn-glycero-3-phosphoethanolamine tetradec-7-enoyl ⇌ H+ + Glycerophosphoethanolamine + tetradecenoate  (cytosol)
   Genes: 1262_gene or 465_gene

52. CDP-diacylglycerol synthetase (n-C14:1), EC 2.7.7.41
   CTP + 1,2-ditetradec-7-enoyl-sn-glycerol 3-phosphate → PPi + H+ + CDP-1,2-ditetradec-7-enoylglycerol  (cytosol)
   Genes: 983_gene

53. CDP-diacylglycerol synthetase (n-C18:0), EC 2.7.7.41
   CTP + 1,2-dioctadecanoyl-sn-glycerol 3-phosphate → PPi + H+ + CDP-1,2-dioctadecanoylglycerol  (cytosol)
   Genes: 983_gene

54. CDP-diacylglycerol synthetase (n-C12:0), EC 2.7.7.41
   CTP + 1,2-didodecanoyl-sn-glycerol 3-phosphate → PPi + H+ + CDP-1,2-didodecanoylglycerol  (cytosol)
   Genes: 983_gene

55. CDP-diacylglycerol synthetase (n-C16:1), EC 2.7.7.41
   CTP + 1,2-dihexadec-9-enoyl-sn-glycerol 3-phosphate → PPi + H+ + CDP-1,2-dihexadec-9-enoylglycerol  (cytosol)
   Genes: 983_gene

56. Lysophospholipase L2 (2-acylglycerophosphoglycerol, n-C14:1), EC 3.1.1.5
   H2O + 2-Acyl-sn-glycero-3-phosphoglycerol tetradec-7-enoyl → H+ + Glycerophosphoglycerol + tetradecenoate  (cytosol)
   Genes: 1262_gene or 465_gene

57. Lysophospholipase L2 (2-acylglycerophosphoethanolamine, n-C14:1), EC 3.1.1.5
   H2O + 2-Acyl-sn-glycero-3-phosphoethanolamine tetradec-7-enoyl → H+ + Glycerophosphoethanolamine + tetradecenoate  (cytosol)
   Genes: 1262_gene or 465_gene

58. CDP-diacylglycerol synthetase (n-C16:0), EC 2.7.7.41
   CTP + 1,2-dihexadecanoyl-sn-glycerol 3-phosphate → PPi + H+ + CDP-1,2-dihexadecanoylglycerol  (cytosol)
   Genes: 983_gene

59. Lysophospholipase L1 (2-acylglycerophosphoethanolamine, n-C18:0) (periplasm), EC 3.1.1.5
   H2O + H+ + L-2-Lysophosphatidylethanolamine → Glycerophosphoethanolamine + ocdca  (cytosol)
   Genes: 1262_gene or 465_gene

60. Lysophospholipase L2 (2-acylglycerophosphotidate, n-C14:1), EC 3.1.1.5
   H2O + 2-tetradec-7-enoyl-sn-glycerol 3-phosphate → 2 H+ + Glycerol-3-phosphate + tetradecenoate  (cytosol)
   Genes: 1262_gene or 465_gene

61. sn-Glycero-3-phosphocholine glycerophosphohydrolase, EC 3.1.4.2, 3.1.4.46
   H2O + Glycerophosphocholine → H+ + Glycerol-3-phosphate + Choline  (cytosol)

Genes: 1262_gene, 465_gene, 3084_gene, 983_gene, 3918_gene, 2676_gene, 1665_gene, 193_gene

Subsystem: Glycerophospholipid metabolism